blankName (saracardoso/Metabolic_Models): Leukotriene metabolism
Organism: Homo sapiens
169 reactions and 205 genes.

- H+ + leukotriene C4 => 5-L-gamma-glutamyl + LTD4 in the extracellular. MAR01084 (EC 2.3.2.2), encoded by GGT5 or GGT1 or GGTLC2 or GGT7 or GGT2P or GGTLC1 or GGT6. PMID 6122208. Closed in the default model.
- H2O + LTD4 => glycine + leukotriene E4 in the extracellular. MAR01085 (EC 3.4.13.19), encoded by DPEP1 or DPEP3 or DPEP2. PMID 3563417, 6293969. Closed in the default model.
- CoA + H+ + N-acetyl-LTE4 <=> acetyl-CoA + leukotriene E4 in the cytosol. MAR01088 (EC 2.3.1.-), encoded by ZDHHC6 or HHAT or LPCAT2 or NAT14 or SH3GLB1 or ZDHHC8 or PNPLA3 or NAA10 or PORCN or ZDHHC15 or PLA2G15 or ZDHHC2 or YKT6 or NAT9 or NAA40 or LPCAT3 or NAA50 or NAA60 or LPGAT1 or MBOAT7 or PLAAT2 or NAT10 or ZDHHC4 or ESCO1 or MBOAT2 or NAT8 or LIPT1 or LPCAT1 or ZDHHC7 or ZDHHC5 or ZDHHC1 or ZDHHC12 or ZDHHC3 or ZDHHC19 or NAT16 or ZDHHC16 or ESCO2 or MBOAT1 or LCLAT1 or NAA20 or ZDHHC24 or ZDHHC14 or ZDHHC21 or LPCAT4 or ZDHHC13 or ZDHHC22 or MBOAT4 or ZDHHC20 or DGAT2L6 or ZDHHC23 or SATL1 or ZDHHC17 or ZDHHC9 or ZDHHC11 or GLYATL3 or ZDHHC18 or ZDHHC11B or NAA80. PMID 9870464, 9755286, 10833489, 9526099.
- H+ + leukotriene E4 => 11-trans-LTE4 in the cytosol. MAR01087, no gene assigned.
- CoA + H+ + N-acetyl-LTE4 <=> acetyl-CoA + leukotriene E4 in the nucleus. MAR01091 (EC 2.3.1.-), encoded by ZDHHC6 or HHAT or LPCAT2 or NAT14 or SH3GLB1 or ZDHHC8 or PNPLA3 or NAA10 or PORCN or ZDHHC15 or PLA2G15 or ZDHHC2 or YKT6 or NAT9 or NAA40 or LPCAT3 or NAA50 or NAA60 or LPGAT1 or MBOAT7 or PLAAT2 or NAT10 or ZDHHC4 or ESCO1 or MBOAT2 or NAT8 or LIPT1 or LPCAT1 or ZDHHC7 or ZDHHC5 or ZDHHC1 or ZDHHC12 or ZDHHC3 or ZDHHC19 or NAT16 or ZDHHC16 or ESCO2 or MBOAT1 or LCLAT1 or NAA20 or ZDHHC24 or ZDHHC14 or ZDHHC21 or LPCAT4 or ZDHHC13 or ZDHHC22 or MBOAT4 or ZDHHC20 or DGAT2L6 or ZDHHC23 or SATL1 or ZDHHC17 or ZDHHC9 or ZDHHC11 or GLYATL3 or ZDHHC18 or ZDHHC11B or NAA80. PMID 9870464, 9755286, 10833489, 9526099.
- 5,6-epoxytetraene + H2O + NADP+ <=> H+ + leukotriene A4 + NADPH + O2 in the cytosol. MAR01093 (EC 1.13.11.31, 1.13.11.34), encoded by ALOX5 or ALOX12. PMID 10224163, 9870464, 11323741.
- H2O + leukotriene A4 => leukotriene B4 in the cytosol. MAR01080 (EC 3.3.2.6, 3.4.11.6), encoded by LTA4H or RNPEP. PMID 6490615, 2995393.
- leukotriene B4 + NAD+ => 12-keto-LTB4 + H+ + NADH in the cytosol. MAR01100 (EC 1.1.1.184), encoded by DHRS4 or CBR1 or CBR3. PMID 9862787, 11368003, 9799565.
- 12-keto-LTB4 + H+ + NADPH + O2 => 12-oxo-20-hydroxy-LTB4 + H2O + NADP+ in the cytosol. MAR01107 (EC 1.14.13.30), encoded by CYP4F11 or CYP4F22 or CYP4F2 or CYP4F8 or CYP4F3. PMID 9799565, 9862787, 11368003.
- 12-oxo-20-hydroxy-LTB4 + H+ + NADPH + O2 => 12-oxo-20-dihydroxy-LTB4 + H2O + NADP+ in the cytosol. MAR01109 (EC 1.14.13.30), encoded by CYP4F11 or CYP4F22 or CYP4F2 or CYP4F8 or CYP4F3. PMID 9799565, 9862787, 11368003.
- 12-oxo-20-dihydroxy-LTB4 + H+ + NADPH + O2 => 12-oxo-20-trihydroxy-LTB4 + H2O + NADP+ in the cytosol. MAR01111 (EC 1.14.13.30), encoded by CYP4F11 or CYP4F22 or CYP4F2 or CYP4F8 or CYP4F3. PMID 9799565, 9862787, 11368003.
- 12-oxo-20-carboxy-LTB4 + H+ + H2O <=> 12-oxo-20-trihydroxy-LTB4 in the cytosol. MAR01114, no gene assigned. PMID 9799565, 9862787, 11368003.
- 12,20-dioxo-LTB4 + H2O <=> 12-oxo-20-dihydroxy-LTB4 in the cytosol. MAR01113, no gene assigned. PMID 9799565, 9862787, 11368003.
- 12-keto-LTB4 + GSH <=> 12-oxo-c-LTB3 in the cytosol. MAR01119 (EC 2.5.1.18), encoded by MGST1 or GSTO2 or GSTP1 or MGST2 or GSTT2 or GSTZ1 or GSTT2B or GSTM1 or GSTM5 or GSTM3 or MGST3 or PTGES or GSTO1 or HPGDS or GSTM4 or GSTA4 or GSTA3 or GSTA5 or GSTK1 or GSTM2 or GSTA1 or GSTA2. PMID 8244977.
- 10,11-dihydro-12R-hydroxy-LTC4 + NADP+ <=> 12-oxo-c-LTB3 + H+ + NADPH in the cytosol. MAR01123 (EC 1.1.1.184), encoded by DHRS4 or CBR1 or CBR3. PMID 8244977.
- 12-keto-LTB4 + H+ + NADH => 10,11-dihydro-12-oxo-LTB4 + NAD+ in the cytosol. MAR01228 (EC 1.3.1.-), encoded by PTGR1 or HSD17B12 or TECRL. PMID 9862787, 8244977. Closed in the default model.
- 10,11-dihydro-12-oxo-LTB4 + H+ + NADPH => 10,11-dihydro-LTB4 + NADP+ in the cytosol. MAR01231 (EC 1.1.1.184), encoded by DHRS4 or CBR1 or CBR3. PMID 9862787, 8244977.
- 10,11-dihydro-LTB4 + H+ + NADPH + O2 => 20-OH-10,11-dihydro-LTB4 + H2O + NADP+ in the cytosol. MAR01234 (EC 1.14.13.30), encoded by CYP4F11 or CYP4F22 or CYP4F2 or CYP4F8 or CYP4F3. PMID 9862787, 8244977.
- 20-OH-10,11-dihydro-LTB4 + H+ + NADPH + O2 => 10,11-dihydro-20-dihydroxy-LTB4 + H2O + NADP+ in the cytosol. MAR01236 (EC 1.14.13.30), encoded by CYP4F11 or CYP4F22 or CYP4F2 or CYP4F8 or CYP4F3. PMID 9862787, 8244977.
- 10,11-dihydro-20-dihydroxy-LTB4 + H+ + NADPH + O2 => 10,11-dihydro-20-trihydroxy-LTB4 + H2O + NADP+ in the cytosol. MAR01238 (EC 1.14.13.30), encoded by CYP4F11 or CYP4F22 or CYP4F2 or CYP4F8 or CYP4F3. PMID 9862787, 8244977.
- 10,11-dihydro-20-trihydroxy-LTB4 <=> 20-COOH-10,11-dihydro-LTB4 + H+ + H2O in the cytosol. MAR01241, no gene assigned.
- 20-COOH-10,11-dihydro-LTB4 + NADP+ => 20-COOH-LTB4 + H+ + NADPH in the cytosol. MAR01244 (EC 1.1.1.184), encoded by DHRS4 or CBR1 or CBR3. PMID 9862787, 8847485.
- 20-COOH-LTB4 + 2 H+ + NADH <=> 20-oxo-LTB4 + H2O + NAD+ in the cytosol. MAR01132 (EC 1.2.1.3), encoded by ALDH3A2 or ALDH2 or ALDH1B1 or ALDH9A1 or ALDH7A1. PMID 9799565, 9862787, 11368003.
- 20-OH-LTB4 + NAD+ <=> 20-oxo-LTB4 + H+ + NADH in the cytosol. MAR01129 (EC 1.1.1.1), encoded by ADHFE1 or ADH6 or ADH1A or ADH7 or ADH1B or ADH5 or ADH4 or ADH1C. PMID 9862787, 11368003, 9799565.
- 20-COOH-LTB4 + ATP + CoA => 20-CoA-20-oxo-LTB4 + AMP + PPi in the cytosol. MAR01248 (EC 6.2.1.3), encoded by ACSL4 or ACSBG1 or ACSL3 or ACSBG2 or SLC27A2 or ACSL1 or ACSL6 or ACSL5 or MEIKIN. PMID 9784915. Closed in the default model.
- 10,11-dihydro-12-epi-LTB4 + NADP+ <=> 10,11-dihydro-12-oxo-LTB4 + H+ + NADPH in the cytosol. MAR01280 (EC 1.1.1.184), encoded by DHRS4 or CBR1 or CBR3.
- H+ + leukotriene B4 + NADPH + O2 => 20-OH-LTB4 + H2O + NADP+ in the cytosol. MAR01126 (EC 1.14.13.30), encoded by CYP4F11 or CYP4F22 or CYP4F2 or CYP4F8 or CYP4F3. Closed in the default model.
- 20-OH-LTB4 + H+ + NADPH + O2 => 20-dihydroxy-LTB4 + H2O + NADP+ in the cytosol. MAR01137 (EC 1.14.13.30), encoded by CYP4F11 or CYP4F22 or CYP4F2 or CYP4F8 or CYP4F3. PMID 9799565, 9862787, 11368003.
- 20-dihydroxy-LTB4 + H+ + NADPH + O2 => 20-trihydroxy-LTB4 + H2O + NADP+ in the cytosol. MAR01139 (EC 1.14.13.30), encoded by CYP4F11 or CYP4F22 or CYP4F2 or CYP4F8 or CYP4F3. PMID 9799565, 9862787, 11368003.
- GSH + leukotriene A4 => leukotriene C4 in the cytosol. MAR01081 (EC 4.4.1.20), encoded by LTC4S. PMID 8052639, 7937884.
- H2O + leukotriene C4 => glutamate + LTD4 in the cytosol. MAR04796 (EC 2.3.2.2), encoded by GGT5 or GGT1 or GGTLC2 or GGT7 or GGT2P or GGT6 or GGTLC3. PMID 1968061. Closed in the default model.
- H2O + leukotriene A4 => 12-epi-LTB4 in the cytosol. MAR01092, no gene assigned.
- H+ + leukotriene A4 + NADPH + O2 => 5,6-epoxytetraene + H2O + NADP+ in the nucleus. MAR01096 (EC 1.13.11.31, 1.13.11.34), encoded by ALOX5 or ALOX12. PMID 10224163, 9870464, 11323741.
- 13,14-dihydro-15-oxo-lipoxin A4 + NADP+ <=> 15-oxo-lipoxin A4 + H+ + NADPH in the cytosol. MAR01098 (EC 1.1.1.-), encoded by HSD17B14 or HSD3B7 or DHRS2 or HTATIP2 or RDH10 or MDH1B or RDH12 or CBR4 or CTBP1 or RDH13 or BDH2 or HSD11B1L or SDR9C7 or SDR16C5 or HSD11B2 or SDR42E2 or SDR42E1 or WWOX or AKR1C1 or ADH5 or AKR1B10 or HSD17B11 or AKR1C4 or HSD17B8 or AKR1B15 or RDH14. PMID 10837478.
- 15-oxo-lipoxin A4 + H+ + NADH <=> lipoxin A4 + NAD+ in the cytosol. MAR01097 (EC 1.1.1.141), encoded by HPGD.
- 13,14-dihydro-15-oxo-lipoxin A4 + H+ + NADPH <=> 13,14-dihydro-lipoxin A4 + NADP+ in the cytosol. MAR01099 (EC 1.1.1.141), encoded by HPGD.
- leukotriene B4 + NAD+ => 12-keto-LTB4 + H+ + NADH in the mitochondria. MAR01101 (EC 1.1.1.184), encoded by DHRS4 or CBR1 or CBR3. PMID 9862787, 11368003, 9799565.
- 12-keto-LTB4 + GSH <=> 12-oxo-c-LTB3 in the mitochondria. MAR01120 (EC 2.5.1.18), encoded by MGST1 or GSTO2 or GSTP1 or MGST2 or GSTT2 or GSTZ1 or GSTT2B or GSTM1 or GSTM5 or GSTM3 or MGST3 or PTGES or GSTO1 or HPGDS or GSTM4 or GSTA4 or GSTA3 or GSTA5 or GSTK1 or GSTM2 or GSTA1 or GSTA2. PMID 8244977.
- 10,11-dihydro-12R-hydroxy-LTC4 + NADP+ <=> 12-oxo-c-LTB3 + H+ + NADPH in the mitochondria. MAR01124 (EC 1.1.1.184), encoded by DHRS4 or CBR1 or CBR3. PMID 8244977.
- 12-keto-LTB4 + H+ + NADH => 10,11-dihydro-12-oxo-LTB4 + NAD+ in the mitochondria. MAR01229 (EC 1.3.1.-), encoded by PTGR1 or HSD17B12 or TECRL. PMID 9862787, 8244977.
- 10,11-dihydro-12-oxo-LTB4 + H+ + NADPH => 10,11-dihydro-LTB4 + NADP+ in the mitochondria. MAR01232 (EC 1.1.1.184), encoded by DHRS4 or CBR1 or CBR3. PMID 9862787, 8244977.
- 10,11-dihydro-LTB4-CoA + AMP + PPi <=> 10,11-dihydro-LTB4 + ATP + CoA in the mitochondria. MAR01264 (EC 6.2.1.3), encoded by ACSL4 or ACSBG1 or ACSL3 or ACSBG2 or SLC27A2 or ACSL1 or ACSL6 or ACSL5 or MEIKIN. PMID 9784915.
- 10,11-dihydro-12-epi-LTB4 + NADP+ <=> 10,11-dihydro-12-oxo-LTB4 + H+ + NADPH in the mitochondria. MAR01281 (EC 1.1.1.184), encoded by DHRS4 or CBR1 or CBR3.
- leukotriene B4 + NADP+ => 12-keto-LTB4 + H+ + NADPH in the mitochondria. MAR01102 (EC 1.1.1.184), encoded by DHRS4 or CBR1 or CBR3. PMID 7929234, 1326548.
- leukotriene B4 + NAD+ => 12-keto-LTB4 + H+ + NADH in the endoplasmic reticulum. MAR01103 (EC 1.1.1.184), encoded by DHRS4 or CBR1 or CBR3. PMID 9862787, 11368003, 9799565.
- 12-keto-LTB4 + H+ + NADPH + O2 => 12-oxo-20-hydroxy-LTB4 + H2O + NADP+ in the endoplasmic reticulum. MAR01108 (EC 1.14.13.30), encoded by CYP4F11 or CYP4F22 or CYP4F2 or CYP4F8 or CYP4F3. PMID 9799565, 9862787, 11368003.
- 12-oxo-20-hydroxy-LTB4 + H+ + NADPH + O2 => 12-oxo-20-dihydroxy-LTB4 + H2O + NADP+ in the endoplasmic reticulum. MAR01110 (EC 1.14.13.30), encoded by CYP4F11 or CYP4F22 or CYP4F2 or CYP4F8 or CYP4F3. PMID 9799565, 9862787, 11368003.
- 12-oxo-20-dihydroxy-LTB4 + H+ + NADPH + O2 => 12-oxo-20-trihydroxy-LTB4 + H2O + NADP+ in the endoplasmic reticulum. MAR01112 (EC 1.14.13.30), encoded by CYP4F11 or CYP4F22 or CYP4F2 or CYP4F8 or CYP4F3. PMID 9799565, 9862787, 11368003.
- 12-oxo-20-carboxy-LTB4 + H+ + H2O <=> 12-oxo-20-trihydroxy-LTB4 in the endoplasmic reticulum. MAR01115, no gene assigned. PMID 9799565, 9862787, 11368003.
- 12-keto-LTB4 + GSH <=> 12-oxo-c-LTB3 in the endoplasmic reticulum. MAR01121 (EC 2.5.1.18), encoded by MGST1 or GSTO2 or GSTP1 or MGST2 or GSTT2 or GSTZ1 or GSTT2B or GSTM1 or GSTM5 or GSTM3 or MGST3 or PTGES or GSTO1 or HPGDS or GSTM4 or GSTA4 or GSTA3 or GSTA5 or GSTK1 or GSTM2 or GSTA1 or GSTA2. PMID 8244977.
- leukotriene B4 + NADP+ => 12-keto-LTB4 + H+ + NADPH in the peroxisome. MAR01105 (EC 1.1.1.184), encoded by DHRS4 or CBR1 or CBR3. PMID 7929234, 1326548.
- 12-keto-LTB4 + GSH <=> 12-oxo-c-LTB3 in the peroxisome. MAR01122 (EC 2.5.1.18), encoded by MGST1 or GSTO2 or GSTP1 or MGST2 or GSTT2 or GSTZ1 or GSTT2B or GSTM1 or GSTM5 or GSTM3 or MGST3 or PTGES or GSTO1 or HPGDS or GSTM4 or GSTA4 or GSTA3 or GSTA5 or GSTK1 or GSTM2 or GSTA1 or GSTA2. PMID 8244977.
- 10,11-dihydro-12R-hydroxy-LTC4 + NADP+ <=> 12-oxo-c-LTB3 + H+ + NADPH in the peroxisome. MAR01125 (EC 1.1.1.184), encoded by DHRS4 or CBR1 or CBR3. PMID 8244977.
- 12-keto-LTB4 + H+ + NADH => 10,11-dihydro-12-oxo-LTB4 + NAD+ in the peroxisome. MAR01230 (EC 1.3.1.-), encoded by PTGR1 or HSD17B12 or TECRL. PMID 9862787, 8244977.
- 10,11-dihydro-12-oxo-LTB4 + H+ + NADPH => 10,11-dihydro-LTB4 + NADP+ in the peroxisome. MAR01233 (EC 1.1.1.184), encoded by DHRS4 or CBR1 or CBR3. PMID 9862787, 8244977.
- 10,11-dihydro-LTB4-CoA + AMP + PPi <=> 10,11-dihydro-LTB4 + ATP + CoA in the peroxisome. MAR01266 (EC 6.2.1.3), encoded by ACSL4 or ACSBG1 or ACSL3 or ACSBG2 or SLC27A2 or ACSL1 or ACSL6 or ACSL5 or MEIKIN. PMID 9784915.
- 10,11-dihydro-12-epi-LTB4 + NADP+ <=> 10,11-dihydro-12-oxo-LTB4 + H+ + NADPH in the peroxisome. MAR01282 (EC 1.1.1.184), encoded by DHRS4 or CBR1 or CBR3.
- leukotriene B4 + NAD+ => 12-keto-LTB4 + H+ + NADH in the peroxisome. MAR01106 (EC 1.1.1.184), encoded by DHRS4 or CBR1 or CBR3. PMID 9862787, 11368003, 9799565.
- 12-oxo-10,11-dihydro-20-COOH-LTB4 + NADP+ <=> 12-oxo-20-carboxy-LTB4 + H+ + NADPH in the cytosol. MAR01116 (EC 1.1.1.184), encoded by DHRS4 or CBR1 or CBR3. PMID 8244977, 9862787.
- 12-oxo-10,11-dihydro-20-COOH-LTB4 + NADP+ <=> 12-oxo-20-carboxy-LTB4 + H+ + NADPH in the endoplasmic reticulum. MAR01117 (EC 1.1.1.184), encoded by DHRS4 or CBR1 or CBR3. PMID 8244977, 9862787.
- H+ + leukotriene B4 + NADPH + O2 => 20-OH-LTB4 + H2O + NADP+ in the mitochondria. MAR01127 (EC 1.14.13.30), encoded by CYP4F11 or CYP4F22 or CYP4F2 or CYP4F8 or CYP4F3. Closed in the default model.
- 20-OH-LTB4 + NAD+ => 20-oxo-LTB4 + H+ + NADH in the mitochondria. MAR01130 (EC 1.1.1.1), encoded by ADHFE1 or ADH6 or ADH1A or ADH7 or ADH1B or ADH5 or ADH4 or ADH1C. PMID 9862787, 11368003, 9799565. Closed in the default model.
- H+ + leukotriene B4 + NADPH + O2 => 20-OH-LTB4 + H2O + NADP+ in the endoplasmic reticulum. MAR01128 (EC 1.14.13.30), encoded by CYP4F11 or CYP4F22 or CYP4F2 or CYP4F8 or CYP4F3. Closed in the default model.
- 20-OH-LTB4 + NAD+ => 20-oxo-LTB4 + H+ + NADH in the endoplasmic reticulum. MAR01131 (EC 1.1.1.1), encoded by ADHFE1 or ADH6 or ADH1A or ADH7 or ADH1B or ADH5 or ADH4 or ADH1C. PMID 9862787, 11368003, 9799565. Closed in the default model.
- 20-OH-LTB4 + H+ + NADPH + O2 => 20-dihydroxy-LTB4 + H2O + NADP+ in the endoplasmic reticulum. MAR01138 (EC 1.14.13.30), encoded by CYP4F11 or CYP4F22 or CYP4F2 or CYP4F8 or CYP4F3. PMID 9799565, 9862787, 11368003. Closed in the default model.
- 20-dihydroxy-LTB4 => 20-oxo-LTB4 + H2O in the endoplasmic reticulum. MAR01136, no gene assigned. PMID 9799565, 9862787, 11368003. Closed in the default model.
- 20-dihydroxy-LTB4 + H+ + NADPH + O2 => 20-trihydroxy-LTB4 + H2O + NADP+ in the endoplasmic reticulum. MAR01140 (EC 1.14.13.30), encoded by CYP4F11 or CYP4F22 or CYP4F2 or CYP4F8 or CYP4F3. PMID 9799565, 9862787, 11368003. Closed in the default model.
- 20-COOH-LTB4 + 2 H+ + NADH => 20-oxo-LTB4 + H2O + NAD+ in the endoplasmic reticulum. MAR01134 (EC 1.2.1.3), encoded by ALDH3A2 or ALDH2 or ALDH1B1 or ALDH9A1 or ALDH7A1. PMID 9799565, 9862787, 11368003. Closed in the default model.
- 20-COOH-LTB4 + H+ + H2O => 20-trihydroxy-LTB4 in the endoplasmic reticulum. MAR01142, no gene assigned. PMID 9799565, 9862787, 11368003. Closed in the default model.
- 5-oxo-6-trans-LTB4 + H+ + NADPH <=> 6-trans-LTB4 + NADP+ in the cytosol. MAR01146 (EC 1.1.1.184), encoded by DHRS4 or CBR1 or CBR3. PMID 9694844.
- 5-oxo-6-trans-LTB4 + H+ + NADPH <=> 6-trans-LTB4 + NADP+ in the mitochondria. MAR01147 (EC 1.1.1.184), encoded by DHRS4 or CBR1 or CBR3. PMID 9694844.
- 5-oxo-6-trans-LTB4 + H+ + NADPH <=> 6-trans-LTB4 + NADP+ in the peroxisome. MAR01148 (EC 1.1.1.184), encoded by DHRS4 or CBR1 or CBR3. PMID 9694844.
- 5-oxo-6-trans-LTB4 + H+ + NADPH <=> 6,7-dihydro-5-oxo-LTB4 + NADP+ in the cytosol. MAR01149, encoded by CYP3A43 or CYP2D6 or CYP3A5 or CYP2C18 or CYP2E1 or CYP2J2 or CYP19A1 or CYP1B1 or CYP2C9 or CYP2C8 or CYP1A1 or CYP1A2 or CYP4B1 or CYP2U1 or CYP3A4 or CYP3A7 or CYP2S1 or CYP4F11 or CYP4Z1 or CYP4F12 or CYP4X1 or CYP4F8 or CYP2B6 or CYP2F1 or CYP2A13 or CYP2A7 or CYP2A6 or CYP3A7-CYP3A51P.
- 6,7-dihydro-5-oxo-LTB4 + H+ + NADPH <=> 6,7-dihydro-LTB4 + NADP+ in the cytosol. MAR01153 (EC 1.14.14.1), encoded by CYP3A43 or CYP2D6 or CYP3A5 or CYP2C18 or CYP2E1 or CYP2J2 or CYP19A1 or CYP1B1 or CYP2C9 or CYP2C8 or CYP1A1 or CYP1A2 or CYP4B1 or CYP2U1 or CYP3A4 or CYP3A7 or CYP2C19 or CYP2S1 or CYP4F11 or CYP4Z1 or CYP4F12 or CYP4X1 or CYP4F8 or CYP2B6 or CYP2F1 or CYP2A13 or CYP2A7 or CYP2A6 or CYP3A7-CYP3A51P. PMID 9694844.
- 5-oxo-12(R)-hydroxy-eicosa-(8E,10E,14Z)-trienoyl-CoA + AMP + PPi <=> 6,7-dihydro-5-oxo-LTB4 + ATP + CoA in the cytosol. MAR01157 (EC 6.2.1.3), encoded by ACSL4 or ACSBG1 or ACSL3 or ACSBG2 or SLC27A2 or ACSL1 or ACSL6 or ACSL5 or MEIKIN. PMID 9784915.
- 5-oxo-6-trans-LTB4 + H+ + NADPH <=> 6,7-dihydro-5-oxo-LTB4 + NADP+ in the mitochondria. MAR01150, encoded by CYP3A43 or CYP2D6 or CYP3A5 or CYP2C18 or CYP2E1 or CYP2J2 or CYP19A1 or CYP1B1 or CYP2C9 or CYP2C8 or CYP1A1 or CYP1A2 or CYP4B1 or CYP2U1 or CYP3A4 or CYP3A7 or CYP2S1 or CYP4F11 or CYP4Z1 or CYP4F12 or CYP4X1 or CYP4F8 or CYP2B6 or CYP2F1 or CYP2A13 or CYP2A7 or CYP2A6 or CYP3A7-CYP3A51P.
- 6,7-dihydro-5-oxo-LTB4 + H+ + NADPH <=> 6,7-dihydro-LTB4 + NADP+ in the mitochondria. MAR01154 (EC 1.14.14.1), encoded by CYP3A43 or CYP2D6 or CYP3A5 or CYP2C18 or CYP2E1 or CYP2J2 or CYP19A1 or CYP1B1 or CYP2C9 or CYP2C8 or CYP1A1 or CYP1A2 or CYP4B1 or CYP2U1 or CYP3A4 or CYP3A7 or CYP2C19 or CYP2S1 or CYP4F11 or CYP4Z1 or CYP4F12 or CYP4X1 or CYP4F8 or CYP2B6 or CYP2F1 or CYP2A13 or CYP2A7 or CYP2A6 or CYP3A7-CYP3A51P. PMID 9694844.
- 5-oxo-12(R)-hydroxy-eicosa-(8E,10E,14Z)-trienoyl-CoA + AMP + PPi <=> 6,7-dihydro-5-oxo-LTB4 + ATP + CoA in the mitochondria. MAR01158 (EC 6.2.1.3), encoded by ACSL4 or ACSBG1 or ACSL3 or ACSBG2 or SLC27A2 or ACSL1 or ACSL6 or ACSL5 or MEIKIN. PMID 9784915.
- 5-oxo-6-trans-LTB4 + H+ + NADPH <=> 6,7-dihydro-5-oxo-LTB4 + NADP+ in the endoplasmic reticulum. MAR01151, encoded by CYP3A43 or CYP2D6 or CYP3A5 or CYP2C18 or CYP2E1 or CYP2J2 or CYP19A1 or CYP1B1 or CYP2C9 or CYP2C8 or CYP1A1 or CYP1A2 or CYP4B1 or CYP2U1 or CYP3A4 or CYP3A7 or CYP2S1 or CYP4F11 or CYP4Z1 or CYP4F12 or CYP4X1 or CYP4F8 or CYP2B6 or CYP2F1 or CYP2A13 or CYP2A7 or CYP2A6 or CYP3A7-CYP3A51P.
- 6,7-dihydro-5-oxo-LTB4 + H+ + NADPH <=> 6,7-dihydro-LTB4 + NADP+ in the endoplasmic reticulum. MAR01155 (EC 1.14.14.1), encoded by CYP3A43 or CYP2D6 or CYP3A5 or CYP2C18 or CYP2E1 or CYP2J2 or CYP19A1 or CYP1B1 or CYP2C9 or CYP2C8 or CYP1A1 or CYP1A2 or CYP4B1 or CYP2U1 or CYP3A4 or CYP3A7 or CYP2C19 or CYP2S1 or CYP4F11 or CYP4Z1 or CYP4F12 or CYP4X1 or CYP4F8 or CYP2B6 or CYP2F1 or CYP2A13 or CYP2A7 or CYP2A6 or CYP3A7-CYP3A51P. PMID 9694844.
- 5-oxo-6-trans-LTB4 + H+ + NADPH <=> 6,7-dihydro-5-oxo-LTB4 + NADP+ in the peroxisome. MAR01152, encoded by CYP3A43 or CYP2D6 or CYP3A5 or CYP2C18 or CYP2E1 or CYP2J2 or CYP19A1 or CYP1B1 or CYP2C9 or CYP2C8 or CYP1A1 or CYP1A2 or CYP4B1 or CYP2U1 or CYP3A4 or CYP3A7 or CYP2S1 or CYP4F11 or CYP4Z1 or CYP4F12 or CYP4X1 or CYP4F8 or CYP2B6 or CYP2F1 or CYP2A13 or CYP2A7 or CYP2A6 or CYP3A7-CYP3A51P.
- 6,7-dihydro-5-oxo-LTB4 + H+ + NADPH <=> 6,7-dihydro-LTB4 + NADP+ in the peroxisome. MAR01156 (EC 1.14.14.1), encoded by CYP3A43 or CYP2D6 or CYP3A5 or CYP2C18 or CYP2E1 or CYP2J2 or CYP19A1 or CYP1B1 or CYP2C9 or CYP2C8 or CYP1A1 or CYP1A2 or CYP4B1 or CYP2U1 or CYP3A4 or CYP3A7 or CYP2C19 or CYP2S1 or CYP4F11 or CYP4Z1 or CYP4F12 or CYP4X1 or CYP4F8 or CYP2B6 or CYP2F1 or CYP2A13 or CYP2A7 or CYP2A6 or CYP3A7-CYP3A51P. PMID 9694844.
- 5-oxo-12(R)-hydroxy-eicosa-(8E,10E,14Z)-trienoyl-CoA + AMP + PPi <=> 6,7-dihydro-5-oxo-LTB4 + ATP + CoA in the peroxisome. MAR01160 (EC 6.2.1.3), encoded by ACSL4 or ACSBG1 or ACSL3 or ACSBG2 or SLC27A2 or ACSL1 or ACSL6 or ACSL5 or MEIKIN. PMID 9784915.
- 5-oxo-12(R)-hydroxy-eicosa-(8E,10E,14Z)-trienoyl-CoA + AMP + PPi => 6,7-dihydro-5-oxo-LTB4 + ATP + CoA in the endoplasmic reticulum. MAR01159 (EC 6.2.1.3), encoded by ACSL4 or ACSBG1 or ACSL3 or ACSBG2 or SLC27A2 or ACSL1 or ACSL6 or ACSL5 or MEIKIN. PMID 9784915. Closed in the default model.
- 5-oxo-12(R)-hydroxy-eicosa-(8E,10E,14Z)-trienoyl-CoA + O2 => 5-oxo-12(R)-hydroxy-eicosa-(2E,8E,10E,14Z)-tetraenoyl-CoA + H2O2 in the mitochondria. MAR01161 (EC 1.3.3.6), encoded by ACOX3 or ACOX1. PMID 7649996.
- 5-oxo-12(R)-hydroxy-eicosa-(2E,8E,10E,14Z)-tetraenoyl-CoA + H2O => 3(S),12(R)-dihydroxy-5-oxo-eicosa-(8E,10E,14Z)-trienoyl-CoA in the mitochondria. MAR01163 (EC 4.2.1.17), encoded by HADHA and EHHADH and ECHS1. PMID 7649996.
- 3(S),12(R)-dihydroxy-5-oxo-eicosa-(8E,10E,14Z)-trienoyl-CoA + NAD+ => 3,5-dioxo-12(R)-hydroxy-eicosa-(8E,10E,14Z)-trienoyl-CoA + H+ + NADH in the mitochondria. MAR01165 (EC 1.1.1.35, 1.1.1.211), encoded by HSD17B10 and HADHA and HADH. PMID 7649996.
- 3,5-dioxo-12(R)-hydroxy-eicosa-(8E,10E,14Z)-trienoyl-CoA + CoA => 3-oxo-10(R)-hydroxy-octadeca-(6E,8E,12Z)-trienoyl-CoA + acetyl-CoA in the mitochondria. MAR01167 (EC 2.3.1.16, 1.1.1.211), encoded by HADHA and HADHB and ACAA2. PMID 7649996.
- 3-oxo-10(R)-hydroxy-octadeca-(6E,8E,12Z)-trienoyl-CoA + H2O => 3-oxo-10(R)-hydroxy-octadeca-(6E,8E,12Z)-trienoate + CoA + H+ in the mitochondria. MAR01170 (EC 3.1.2.2), encoded by ACOT7 or ACOT2 or BAAT or ACOT4 or ACOT1 or ACOT6. PMID 11673457.
- 5-oxo-12(R)-hydroxy-eicosa-(8E,10E,14Z)-trienoyl-CoA + O2 => 5-oxo-12(R)-hydroxy-eicosa-(2E,8E,10E,14Z)-tetraenoyl-CoA + H2O2 in the peroxisome. MAR01162 (EC 1.3.3.6), encoded by ACOX3 or ACOX1. PMID 7649996.
- 5-oxo-12(R)-hydroxy-eicosa-(2E,8E,10E,14Z)-tetraenoyl-CoA + H2O => 3(S),12(R)-dihydroxy-5-oxo-eicosa-(8E,10E,14Z)-trienoyl-CoA in the peroxisome. MAR01164 (EC 4.2.1.17), encoded by HADHA and EHHADH and ECI1 and ECI2. PMID 7649996.
- 3(S),12(R)-dihydroxy-5-oxo-eicosa-(8E,10E,14Z)-trienoyl-CoA + NAD+ => 3,5-dioxo-12(R)-hydroxy-eicosa-(8E,10E,14Z)-trienoyl-CoA + H+ + NADH in the peroxisome. MAR01166 (EC 1.1.1.35, 1.1.1.211), encoded by ACAA1 and EHHADH and HSD17B4. PMID 7649996.
- 3,5-dioxo-12(R)-hydroxy-eicosa-(8E,10E,14Z)-trienoyl-CoA + CoA => 3-oxo-10(R)-hydroxy-octadeca-(6E,8E,12Z)-trienoyl-CoA + acetyl-CoA in the peroxisome. MAR01168 (EC 2.3.1.16), encoded by ACAA1 and MYO5B. PMID 7649996.
- 3-oxo-10(R)-hydroxy-octadeca-(6E,8E,12Z)-trienoyl-CoA + H2O => 3-oxo-10(R)-hydroxy-octadeca-(6E,8E,12Z)-trienoate + CoA + H+ in the peroxisome. MAR01171 (EC 3.1.2.2), encoded by ACOT7 or ACOT2 or BAAT or ACOT4 or ACOT1 or ACOT6. PMID 11673457.
- 5-oxo-(6E)-12-epi-LTB4 <=> 5-oxo-12-HETE in the cytosol. MAR01186, no gene assigned. PMID 1326548, 7929234.
- 5-oxo-(6E)-12-epi-LTB4 + H+ + NADPH <=> 6-trans-12-epi-LTB4 + NADP+ in the cytosol. MAR01190 (EC 1.1.1.184), encoded by DHRS4 or CBR1 or CBR3. PMID 9694844.
- 5-oxo-(6E)-12-epi-LTB4 + H+ + NADPH <=> 6-trans-12-epi-LTB4 + NADP+ in the mitochondria. MAR01191 (EC 1.1.1.184), encoded by DHRS4 or CBR1 or CBR3. PMID 9694844.
- 5-oxo-(6E)-12-epi-LTB4 + H+ + NADPH <=> 6-trans-12-epi-LTB4 + NADP+ in the peroxisome. MAR01192 (EC 1.1.1.184), encoded by DHRS4 or CBR1 or CBR3. PMID 9694844.
- 5-oxo-(6E)-12-epi-LTB4 + H+ + NADPH <=> 6,7-dihydro-5-oxo-12-epi-LTB4 + NADP+ in the cytosol. MAR01193 (EC 1.14.14.1), encoded by CYP3A43 or CYP2D6 or CYP3A5 or CYP2C18 or CYP2E1 or CYP2J2 or CYP19A1 or CYP1B1 or CYP2C9 or CYP2C8 or CYP1A1 or CYP1A2 or CYP4B1 or CYP2U1 or CYP3A4 or CYP3A7 or CYP2C19 or CYP2S1 or CYP4F11 or CYP4Z1 or CYP4F12 or CYP4X1 or CYP4F8 or CYP2B6 or CYP2F1 or CYP2A13 or CYP2A7 or CYP2A6 or CYP3A7-CYP3A51P. PMID 9694844.
- 6,7-dihydro-12-epi-LTB4 + NADP+ <=> 6,7-dihydro-5-oxo-12-epi-LTB4 + H+ + NADPH in the cytosol. MAR01197, no gene assigned.
- 5-oxo-12(S)-hydroxy-eicosa-(8E,10E,14Z)-trienoyl-CoA + AMP + PPi <=> 6,7-dihydro-5-oxo-12-epi-LTB4 + ATP + CoA in the cytosol. MAR01200 (EC 6.2.1.3), encoded by ACSL4 or ACSBG1 or ACSL3 or ACSBG2 or SLC27A2 or ACSL1 or ACSL6 or ACSL5 or MEIKIN. PMID 9784915.
- 5-oxo-(6E)-12-epi-LTB4 + H+ + NADPH <=> 6,7-dihydro-5-oxo-12-epi-LTB4 + NADP+ in the mitochondria. MAR01194 (EC 1.14.14.1), encoded by CYP3A43 or CYP2D6 or CYP3A5 or CYP2C18 or CYP2E1 or CYP2J2 or CYP19A1 or CYP1B1 or CYP2C9 or CYP2C8 or CYP1A1 or CYP1A2 or CYP4B1 or CYP2U1 or CYP3A4 or CYP3A7 or CYP2C19 or CYP2S1 or CYP4F11 or CYP4Z1 or CYP4F12 or CYP4X1 or CYP4F8 or CYP2B6 or CYP2F1 or CYP2A13 or CYP2A7 or CYP2A6 or CYP3A7-CYP3A51P. PMID 9694844.
- 6,7-dihydro-12-epi-LTB4 + NADP+ <=> 6,7-dihydro-5-oxo-12-epi-LTB4 + H+ + NADPH in the mitochondria. MAR01198, no gene assigned.
- 5-oxo-12(S)-hydroxy-eicosa-(8E,10E,14Z)-trienoyl-CoA + AMP + PPi <=> 6,7-dihydro-5-oxo-12-epi-LTB4 + ATP + CoA in the mitochondria. MAR01201 (EC 6.2.1.3), encoded by ACSL4 or ACSBG1 or ACSL3 or ACSBG2 or SLC27A2 or ACSL1 or ACSL6 or ACSL5 or MEIKIN. PMID 9784915.
- 5-oxo-(6E)-12-epi-LTB4 + H+ + NADPH <=> 6,7-dihydro-5-oxo-12-epi-LTB4 + NADP+ in the endoplasmic reticulum. MAR01195 (EC 1.14.14.1), encoded by CYP3A43 or CYP2D6 or CYP3A5 or CYP2C18 or CYP2E1 or CYP2J2 or CYP19A1 or CYP1B1 or CYP2C9 or CYP2C8 or CYP1A1 or CYP1A2 or CYP4B1 or CYP2U1 or CYP3A4 or CYP3A7 or CYP2C19 or CYP2S1 or CYP4F11 or CYP4Z1 or CYP4F12 or CYP4X1 or CYP4F8 or CYP2B6 or CYP2F1 or CYP2A13 or CYP2A7 or CYP2A6 or CYP3A7-CYP3A51P. PMID 9694844.
- 5-oxo-12(S)-hydroxy-eicosa-(8E,10E,14Z)-trienoyl-CoA + AMP + PPi <=> 6,7-dihydro-5-oxo-12-epi-LTB4 + ATP + CoA in the endoplasmic reticulum. MAR01202 (EC 6.2.1.3), encoded by ACSL4 or ACSBG1 or ACSL3 or ACSBG2 or SLC27A2 or ACSL1 or ACSL6 or ACSL5 or MEIKIN. PMID 9784915.
- 5-oxo-(6E)-12-epi-LTB4 + H+ + NADPH <=> 6,7-dihydro-5-oxo-12-epi-LTB4 + NADP+ in the peroxisome. MAR01196 (EC 1.14.14.1), encoded by CYP3A43 or CYP2D6 or CYP3A5 or CYP2C18 or CYP2E1 or CYP2J2 or CYP19A1 or CYP1B1 or CYP2C9 or CYP2C8 or CYP1A1 or CYP1A2 or CYP4B1 or CYP2U1 or CYP3A4 or CYP3A7 or CYP2C19 or CYP2S1 or CYP4F11 or CYP4Z1 or CYP4F12 or CYP4X1 or CYP4F8 or CYP2B6 or CYP2F1 or CYP2A13 or CYP2A7 or CYP2A6 or CYP3A7-CYP3A51P. PMID 9694844.
- 6,7-dihydro-12-epi-LTB4 + NADP+ <=> 6,7-dihydro-5-oxo-12-epi-LTB4 + H+ + NADPH in the peroxisome. MAR01199, no gene assigned.
- 5-oxo-12(S)-hydroxy-eicosa-(8E,10E,14Z)-trienoyl-CoA + AMP + PPi <=> 6,7-dihydro-5-oxo-12-epi-LTB4 + ATP + CoA in the peroxisome. MAR01203 (EC 6.2.1.3), encoded by ACSL4 or ACSBG1 or ACSL3 or ACSBG2 or SLC27A2 or ACSL1 or ACSL6 or ACSL5 or MEIKIN. PMID 9784915.
- 5-oxo-12(S)-hydroxy-eicosa-(8E,10E,14Z)-trienoyl-CoA + O2 => 5-oxo-12(S)-hydroxy-eicosa-(2E,8E,10E,14Z)-tetraenoyl-CoA + H2O2 in the mitochondria. MAR01204 (EC 1.3.3.6), encoded by ACOX3 or ACOX1. PMID 7649996.
- 5-oxo-12(S)-hydroxy-eicosa-(2E,8E,10E,14Z)-tetraenoyl-CoA + H2O => 3(S),12(S)-dihydroxy-5-oxo-eicosa-(8E,10E,14Z)-trienoyl-CoA in the mitochondria. MAR01206 (EC 4.2.1.17), encoded by HADHA and EHHADH and ECHS1. PMID 7649996.
- 3(S),12(S)-dihydroxy-5-oxo-eicosa-(8E,10E,14Z)-trienoyl-CoA + NAD+ => 3,5-dioxo-12(S)-hydroxy-eicosa-(8E,10E,14Z)-trienoyl-CoA + H+ + NADH in the mitochondria. MAR01208 (EC 1.1.1.35, 1.1.1.211), encoded by HSD17B10 and HADHA and HADH. PMID 7649996.
- 3,5-dioxo-12(S)-hydroxy-eicosa-(8E,10E,14Z)-trienoyl-CoA + CoA => 3-oxo-10(S)-hydroxy-octadeca-(6E,8E,12Z)-trienoyl-CoA + acetyl-CoA in the mitochondria. MAR01210 (EC 2.3.1.16, 1.1.1.211), encoded by HADHA and HADHB and ACAA2. PMID 7649996.
- 3-oxo-10(S)-hydroxy-octadeca-(6E,8E,12Z)-trienoyl-CoA + H2O => 3-oxo-10(S)-hydroxy-octadeca-(6E,8E,12Z)-trienoate + CoA + H+ in the mitochondria. MAR01212 (EC 3.1.2.2), encoded by ACOT7 or ACOT2 or BAAT or ACOT4 or ACOT1 or ACOT6. PMID 11673457.
- 5-oxo-12(S)-hydroxy-eicosa-(8E,10E,14Z)-trienoyl-CoA + O2 => 5-oxo-12(S)-hydroxy-eicosa-(2E,8E,10E,14Z)-tetraenoyl-CoA + H2O2 in the peroxisome. MAR01205 (EC 1.3.3.6), encoded by ACOX3 or ACOX1. PMID 7649996.
- 5-oxo-12(S)-hydroxy-eicosa-(2E,8E,10E,14Z)-tetraenoyl-CoA + H2O => 3(S),12(S)-dihydroxy-5-oxo-eicosa-(8E,10E,14Z)-trienoyl-CoA in the peroxisome. MAR01207 (EC 4.2.1.17), encoded by HADHA and EHHADH and ECI1 and ECI2. PMID 7649996.
- 3(S),12(S)-dihydroxy-5-oxo-eicosa-(8E,10E,14Z)-trienoyl-CoA + NAD+ => 3,5-dioxo-12(S)-hydroxy-eicosa-(8E,10E,14Z)-trienoyl-CoA + H+ + NADH in the peroxisome. MAR01209 (EC 1.1.1.35, 1.1.1.211), encoded by ACAA1 and EHHADH and HSD17B4. PMID 7649996.
- 3,5-dioxo-12(S)-hydroxy-eicosa-(8E,10E,14Z)-trienoyl-CoA + CoA => 3-oxo-10(S)-hydroxy-octadeca-(6E,8E,12Z)-trienoyl-CoA + acetyl-CoA in the peroxisome. MAR01211 (EC 2.3.1.16), encoded by ACAA1 and MYO5B. PMID 7649996.
- 3-oxo-10(S)-hydroxy-octadeca-(6E,8E,12Z)-trienoyl-CoA + H2O => 3-oxo-10(S)-hydroxy-octadeca-(6E,8E,12Z)-trienoate + CoA + H+ in the peroxisome. MAR01213 (EC 3.1.2.2), encoded by ACOT7 or ACOT2 or BAAT or ACOT4 or ACOT1 or ACOT6. PMID 11673457.
- 20-COOH-10,11-dihydro-LTB4 + NADP+ => 20-COOH-LTB4 + H+ + NADPH in the mitochondria. MAR01245 (EC 1.1.1.184), encoded by DHRS4 or CBR1 or CBR3. PMID 9862787, 8847485.
- 20-COOH-LTB4 + 2 H+ + NADH => 20-oxo-LTB4 + H2O + NAD+ in the mitochondria. MAR01133 (EC 1.2.1.3), encoded by ALDH3A2 or ALDH2 or ALDH1B1 or ALDH9A1 or ALDH7A1. PMID 9799565, 9862787, 11368003. Closed in the default model.
- 20-COOH-LTB4 + CoA + FAD + H2O + NAD+ => 18-COOH-LTB4 + acetyl-CoA + FADH2 + H+ + NADH in the mitochondria. MAR01247, no gene assigned.
- 20-COOH-LTB4 + ATP + CoA <=> 20-CoA-20-oxo-LTB4 + AMP + PPi in the mitochondria. MAR01249 (EC 6.2.1.3), encoded by ACSL4 or ACSBG1 or ACSL3 or ACSBG2 or SLC27A2 or ACSL1 or ACSL6 or ACSL5 or MEIKIN. PMID 9784915.
- 20-CoA-20-oxo-LTB4 + O2 => (18E)-20-oxo-20-CoA-LTB4 + H2O2 in the mitochondria. MAR01253 (EC 1.3.3.6), encoded by ACOX3 or ACOX1. PMID 12054595.
- (18E)-20-oxo-20-CoA-LTB4 + H2O => 20-CoA-20-oxo-18r-hydroxy-LTB4 in the mitochondria. MAR01255 (EC 4.2.1.17), encoded by HADHA and EHHADH and ECHS1. PMID 12054595.
- 20-CoA-20-oxo-18r-hydroxy-LTB4 + NAD+ => 18,20-dioxo-20-CoA-LTB4 + H+ + NADH in the mitochondria. MAR01257 (EC 1.1.1.35, 1.1.1.211), encoded by HSD17B10 and HADHA and HADH. PMID 12054595.
- 18,20-dioxo-20-CoA-LTB4 + CoA => 18-CoA-18-oxo-dinor-LTB4 + acetyl-CoA in the mitochondria. MAR01259 (EC 2.3.1.16, 1.1.1.211), encoded by HADHA and HADHB and ACAA2. PMID 12054595.
- 18-CoA-18-oxo-dinor-LTB4 + H2O => CoA + H+ + omega-carboxy-trinor-LTB4 in the mitochondria. MAR01261 (EC 3.1.2.2), encoded by ACOT7 or ACOT2 or BAAT or ACOT4 or ACOT1 or ACOT6. PMID 11673457.
- 20-COOH-10,11-dihydro-LTB4 + NADP+ => 20-COOH-LTB4 + H+ + NADPH in the peroxisome. MAR01246 (EC 1.1.1.184), encoded by DHRS4 or CBR1 or CBR3. PMID 9862787, 8847485.
- 20-COOH-LTB4 + ATP + CoA <=> 20-CoA-20-oxo-LTB4 + AMP + PPi in the peroxisome. MAR01251 (EC 6.2.1.3), encoded by ACSL4 or ACSBG1 or ACSL3 or ACSBG2 or SLC27A2 or ACSL1 or ACSL6 or ACSL5 or MEIKIN. PMID 9784915.
- 20-CoA-20-oxo-LTB4 + O2 => (18E)-20-oxo-20-CoA-LTB4 + H2O2 in the peroxisome. MAR01254 (EC 1.3.3.6), encoded by ACOX3 or ACOX1. PMID 12054595.
- (18E)-20-oxo-20-CoA-LTB4 + H2O => 20-CoA-20-oxo-18r-hydroxy-LTB4 in the peroxisome. MAR01256 (EC 4.2.1.17), encoded by HADHA and EHHADH and ECI1 and ECI2. PMID 12054595.
- 20-CoA-20-oxo-18r-hydroxy-LTB4 + NAD+ => 18,20-dioxo-20-CoA-LTB4 + H+ + NADH in the peroxisome. MAR01258 (EC 1.1.1.35, 1.1.1.211), encoded by ACAA1 and EHHADH and HSD17B4. PMID 12054595.
- 18,20-dioxo-20-CoA-LTB4 + CoA => 18-CoA-18-oxo-dinor-LTB4 + acetyl-CoA in the peroxisome. MAR01260 (EC 2.3.1.16), encoded by ACAA1 and MYO5B. PMID 12054595.
- 18-CoA-18-oxo-dinor-LTB4 + H2O => CoA + H+ + omega-carboxy-trinor-LTB4 in the peroxisome. MAR01262 (EC 3.1.2.2), encoded by ACOT7 or ACOT2 or BAAT or ACOT4 or ACOT1 or ACOT6. PMID 11673457.
- 20-COOH-LTB4 + ATP + CoA => 20-CoA-20-oxo-LTB4 + AMP + PPi in the endoplasmic reticulum. MAR01250 (EC 6.2.1.3), encoded by ACSL4 or ACSBG1 or ACSL3 or ACSBG2 or SLC27A2 or ACSL1 or ACSL6 or ACSL5 or MEIKIN. PMID 9784915. Closed in the default model.
- 10,11-dihydro-LTB4-CoA + AMP + PPi => 10,11-dihydro-LTB4 + ATP + CoA in the cytosol. MAR01263 (EC 6.2.1.3), encoded by ACSL4 or ACSBG1 or ACSL3 or ACSBG2 or SLC27A2 or ACSL1 or ACSL6 or ACSL5 or MEIKIN. PMID 9784915. Closed in the default model.
- 10,11-dihydro-LTB4-CoA + AMP + PPi => 10,11-dihydro-LTB4 + ATP + CoA in the endoplasmic reticulum. MAR01265 (EC 6.2.1.3), encoded by ACSL4 or ACSBG1 or ACSL3 or ACSBG2 or SLC27A2 or ACSL1 or ACSL6 or ACSL5 or MEIKIN. PMID 9784915. Closed in the default model.
- 10,11-dihydro-LTB4 + H+ + NADPH + O2 => 20-OH-10,11-dihydro-LTB4 + H2O + NADP+ in the endoplasmic reticulum. MAR01235 (EC 1.14.13.30), encoded by CYP4F11 or CYP4F22 or CYP4F2 or CYP4F8 or CYP4F3. PMID 9862787, 8244977. Closed in the default model.
- 20-OH-10,11-dihydro-LTB4 + H+ + NADPH + O2 => 10,11-dihydro-20-dihydroxy-LTB4 + H2O + NADP+ in the endoplasmic reticulum. MAR01237 (EC 1.14.13.30), encoded by CYP4F11 or CYP4F22 or CYP4F2 or CYP4F8 or CYP4F3. PMID 9862787, 8244977. Closed in the default model.
- 10,11-dihydro-20-dihydroxy-LTB4 + H+ + NADPH + O2 => 10,11-dihydro-20-trihydroxy-LTB4 + H2O + NADP+ in the endoplasmic reticulum. MAR01239 (EC 1.14.13.30), encoded by CYP4F11 or CYP4F22 or CYP4F2 or CYP4F8 or CYP4F3. PMID 9862787, 8244977. Closed in the default model.
- 10,11-dihydro-LTB4-CoA + O2 => 5(S),12(R)-dihydroxy-eicosa-2,8-trans-6,14-cis-tetraenoyl-CoA + H2O2 in the mitochondria. MAR01270 (EC 1.3.3.6), encoded by ACOX3 or ACOX1. PMID 11368003, 9862787.
- 5(S),12(R)-dihydroxy-eicosa-2,8-trans-6,14-cis-tetraenoyl-CoA + H2O => 3(S),5(S),12(R)-trihydroxy-eicosa-8-trans-6,14-cis-trienoyl-CoA in the mitochondria. MAR01272 (EC 4.2.1.17), encoded by HADHA and EHHADH and ECHS1. PMID 11368003, 9862787.
- 3(S),5(S),12(R)-trihydroxy-eicosa-8-trans-6,14-cis-trienoyl-CoA + NAD+ => 3-oxo-5(S),12(R)-dihydroxy-eicosa-8-trans-6,14-cis-trienoyl-CoA + H+ + NADH in the mitochondria. MAR01274 (EC 1.1.1.35, 1.1.1.211), encoded by HSD17B10 and HADHA and HADH. PMID 11368003, 9862787.
- 3-oxo-5(S),12(R)-dihydroxy-eicosa-8-trans-6,14-cis-trienoyl-CoA + CoA => 3(S),10(R)-OH-octadeca-6-trans-4,12-cis-trienoyl-CoA + acetyl-CoA in the mitochondria. MAR01276 (EC 2.3.1.16, 1.1.1.211), encoded by HADHA and HADHB and ACAA2. PMID 9862787, 11368003.
- 3(S),10(R)-OH-octadeca-6-trans-4,12-cis-trienoyl-CoA + H2O => 3(S),10(R)-OH-octadeca-6-trans-4,12-cis-trienoate + CoA + H+ in the mitochondria. MAR01278 (EC 3.1.2.2), encoded by ACOT7 or ACOT2 or BAAT or ACOT4 or ACOT1 or ACOT6. PMID 11673457.
- 10,11-dihydro-LTB4-CoA + O2 => 5(S),12(R)-dihydroxy-eicosa-2,8-trans-6,14-cis-tetraenoyl-CoA + H2O2 in the peroxisome. MAR01271 (EC 1.3.3.6), encoded by ACOX3 or ACOX1. PMID 11368003, 9862787.
- 5(S),12(R)-dihydroxy-eicosa-2,8-trans-6,14-cis-tetraenoyl-CoA + H2O => 3(S),5(S),12(R)-trihydroxy-eicosa-8-trans-6,14-cis-trienoyl-CoA in the peroxisome. MAR01273 (EC 4.2.1.17), encoded by HADHA and EHHADH and ECI1 and ECI2. PMID 11368003, 9862787.
- 3(S),5(S),12(R)-trihydroxy-eicosa-8-trans-6,14-cis-trienoyl-CoA + NAD+ => 3-oxo-5(S),12(R)-dihydroxy-eicosa-8-trans-6,14-cis-trienoyl-CoA + H+ + NADH in the peroxisome. MAR01275 (EC 1.1.1.35, 1.1.1.211), encoded by ACAA1 and EHHADH and HSD17B4. PMID 11368003, 9862787.
- 3-oxo-5(S),12(R)-dihydroxy-eicosa-8-trans-6,14-cis-trienoyl-CoA + CoA => 3(S),10(R)-OH-octadeca-6-trans-4,12-cis-trienoyl-CoA + acetyl-CoA in the peroxisome. MAR01277 (EC 2.3.1.16), encoded by ACAA1 and MYO5B. PMID 9862787, 11368003.
- 3(S),10(R)-OH-octadeca-6-trans-4,12-cis-trienoyl-CoA + H2O => 3(S),10(R)-OH-octadeca-6-trans-4,12-cis-trienoate + CoA + H+ in the peroxisome. MAR01279 (EC 3.1.2.2), encoded by ACOT7 or ACOT2 or BAAT or ACOT4 or ACOT1 or ACOT6. PMID 11673457.
- 10,11-dihydro-12-epi-LTB4 => 10,11-dihydro-LTB4 in the cytosol. MAR01285, no gene assigned. PMID 9862787, 8244977. Closed in the default model.
- H+ + leukotriene E4 + NADPH + O2 => 20-hydroxy-LTE4 + H2O + NADP+ in the peroxisome. MAR01287 (EC 1.14.13.34), no gene assigned. PMID 12054595.
- 20-hydroxy-LTE4 + NAD+ => 20-oxo-LTE4 + H+ + NADH in the peroxisome. MAR01288 (EC 1.1.1.1), encoded by ADHFE1 or ADH6 or ADH1A or ADH7 or ADH1B or ADH5 or ADH4 or ADH1C. PMID 12054595.
- 20-oxo-LTE4 + H2O + NAD+ => 20-COOH-LTE4 + 2 H+ + NADH in the peroxisome. MAR01289 (EC 1.2.1.3), encoded by ALDH3A2 or ALDH2 or ALDH1B1 or ALDH9A1 or ALDH7A1. PMID 12054595.
- 20-COOH-LTE4-CoA + AMP + PPi <=> 20-COOH-LTE4 + ATP + CoA in the peroxisome. MAR01290 (EC 6.2.1.3), encoded by ACSL4 or ACSBG1 or ACSL3 or ACSBG2 or SLC27A2 or ACSL1 or ACSL6 or ACSL5 or MEIKIN. PMID 9784915.
- 20-COOH-LTE4-CoA + O2 => (18E)-20-oxo-20-CoA-LTE4 + H2O2 in the peroxisome. MAR01291 (EC 1.3.3.6), encoded by ACOX3 or ACOX1. PMID 12054595.
- (18E)-20-oxo-20-CoA-LTE4 + H2O => 18(R)-hydroxy-20-oxo-20-CoA-LTE4 in the peroxisome. MAR01292 (EC 4.2.1.17), encoded by HADHA and EHHADH and ECI1 and ECI2. PMID 12054595.
- 18(R)-hydroxy-20-oxo-20-CoA-LTE4 + NAD+ => 20-COOH-18-oxo-LTE4-CoA + H+ + NADH in the peroxisome. MAR01293 (EC 1.1.1.35, 1.1.1.211), encoded by ACAA1 and EHHADH and HSD17B4. PMID 12054595, 12054595.
- 20-COOH-18-oxo-LTE4-CoA + CoA => acetyl-CoA + omega-COOH-dinor-LTE4-CoA in the peroxisome. MAR01294 (EC 2.3.1.16), encoded by ACAA1 and MYO5B. PMID 12054595.
- 18-COOH-LTE4 + CoA + H+ <=> H2O + omega-COOH-dinor-LTE4-CoA in the peroxisome. MAR01295 (EC 3.1.2.2), encoded by ACOT7 or ACOT2 or BAAT or ACOT4 or ACOT1 or ACOT6. PMID 11673457.
- O2 + omega-COOH-dinor-LTE4-CoA => 18-COOH-(16E)-dinor-LTE5-CoA + H2O2 in the peroxisome. MAR01296 (EC 1.3.3.6), encoded by ACAA1 or ACOX3 or ACOX1 or ACOX2. PMID 12054595.
- 18-COOH-(15E)-dinor-LTE4-CoA + NADP+ <=> 18-COOH-(16E)-dinor-LTE5-CoA + H+ + NADPH in the peroxisome. MAR01297 (EC 1.3.1.34), encoded by DECR1 or DECR2. PMID 12054595.
- 16e-18-oxo-18-CoA-dinor-LTE4 <=> 18-COOH-(15E)-dinor-LTE4-CoA in the peroxisome. MAR01298 (EC 5.3.3.8), encoded by HADHA and EHHADH and ECI1 and ECI2. PMID 12054595.
- 16e-18-oxo-18-CoA-dinor-LTE4 + H2O => 16(S)-hydroxy-18-oxo-18-CoA-LTE4 in the peroxisome. MAR01299 (EC 4.2.1.17), encoded by HADHA and EHHADH and ECI1 and ECI2. PMID 12054595.
- 16(S)-hydroxy-18-oxo-18-CoA-LTE4 + NAD+ => 16,18-oxo-18-CoA-dinor-LTE4 + H+ + NADH in the peroxisome. MAR01300 (EC 1.1.1.35, 1.1.1.211), encoded by ACAA1 and EHHADH and HSD17B4. PMID 12054595, 12054595.
- 16e-18-oxo-18-CoA-dinor-LTE4 + CoA + H2O => acetyl-CoA + 5 H+ + omega-COOH-tetranor-LTE3-CoA in the peroxisome. MAR01301 (EC 2.3.1.16), encoded by ACAA1 and MYO5B.
- 3 H+ + O2 + omega-COOH-tetranor-LTE3-CoA => (13E)-tetranor-16-oxo-16-CoA-LTE4 + H2O2 in the peroxisome. MAR01303 (EC 1.3.3.6), encoded by ACOX3 or ACOX1.
- (13E)-tetranor-16-oxo-16-CoA-LTE4 + H2O => (13E)-tetranor-16-carboxy-LTE4 + CoA + H+ in the peroxisome. MAR01304 (EC 3.1.2.2), encoded by ACOT7 or ACOT2 or BAAT or ACOT4 or ACOT1 or ACOT6. PMID 11673457.